AGORA2 Escherichia coli P0301867 3: Purine synthesis
Organism: Escherichia coli P0301867 3
13 reactions and 13 genes.

reaction | equation | compartment | EC | gene rule | PMID
ADSL1r: adenylsuccinate lyase | N6-(1,2-Dicarboxyethyl)-AMP ⇌ AMP + Fumarate | cytosol | 4.3.2.2 | ECP03018673_RS06150 | -
ADSL2r: adenylosuccinate lyase | (S)-2-[5-Amino-1-(5-phospho-D-ribosyl)imidazole-4-carboxamido]succinate ⇌ 5-Amino-1-(5-Phospho-D-ribosyl)imidazole-4-carboxamide + Fumarate | cytosol | 4.3.2.2 | ECP03018673_RS06150 | -
AICART: Phosphoribosylaminoimidazolecarboxamide Formyltransferase | 10-Formyltetrahydrofolate + 5-Amino-1-(5-Phospho-D-ribosyl)imidazole-4-carboxamide ⇌ 5-Formamido-1-(5-phospho-D-ribosyl)imidazole-4-carboxamide + 5,6,7,8-Tetrahydrofolate | cytosol | 2.1.2.3 | 1116067.3.4506_12.peg | -
IMPC: IMP Cyclohydrolase | H2O + IMP ⇌ 5-Formamido-1-(5-phospho-D-ribosyl)imidazole-4-carboxamide | cytosol | 2.1.2.3, 3.5.4.10 | 1116067.3.4506_12.peg | -
GLUPRT: Glutamine Phosphoribosyldiphosphate Amidotransferase | L-glutamine + H2O + 5-Phospho-alpha-D-ribose 1-diphosphate → L-glutamate + Diphosphate + 5-Phospho-beta-D-ribosylamine | cytosol | 2.4.2.14 | 1116067.3.2586.peg | -
PRAGS: phosphoribosylglycinamide synthetase | ATP + Glycine + 5-Phospho-beta-D-ribosylamine → ADP + N1-(5-Phospho-D-ribosyl)glycinamide + H+ + phosphate | cytosol | 6.3.4.13 | 1116067.3.4505.peg | -
GARFTi: phosphoribosylglycinamide formyltransferase, irreversible | 10-Formyltetrahydrofolate + N1-(5-Phospho-D-ribosyl)glycinamide → N2-Formyl-N1-(5-phospho-D-ribosyl)glycinamide + H+ + 5,6,7,8-Tetrahydrofolate | cytosol | 2.1.2.2 | 1116067.3.2076_4.peg or 1116067.3.2752_3.peg | -
PRFGS: Phosphoribosylformylglycinamidine Synthase | ATP + N2-Formyl-N1-(5-phospho-D-ribosyl)glycinamide + L-glutamine + H2O → ADP + 2-(Formamido)-N1-(5-phospho-D-ribosyl)acetamidine + L-glutamate + H+ + phosphate | cytosol | 6.3.5.3 | 1116067.3.2815_5_6.peg or 1116067.3.2815_5_6.peg | -
PRAIS: phosphoribosylaminoimidazole synthase | ATP + 2-(Formamido)-N1-(5-phospho-D-ribosyl)acetamidine → ADP + 5-amino-1-(5-phospho-D-ribosyl)imidazole + 2 H+ + phosphate | cytosol | 6.3.3.1 | 1116067.3.2751_8.peg | -
AIRC4: Phosphoribosylaminoimidazole carboxylase | 5-amino-1-(5-phospho-D-ribosyl)imidazole + ATP + Bicarbonate → 5-amino-1-(5-phospho-D-ribosyl)imidazole-4-carboxylate + ADP + H+ + phosphate | cytosol | 4.1.1.21 | 1116067.3.551_9.peg or 1116067.3.552_22.peg | -
PRASCSi: phosphoribosylaminoimidazolesuccinocarboxamide synthase | 5-amino-1-(5-phospho-D-ribosyl)imidazole-4-carboxylate + L-aspartate + ATP → (S)-2-[5-Amino-1-(5-phospho-D-ribosyl)imidazole-4-carboxamido]succinate + ADP + H+ + phosphate | cytosol | 6.3.2.6 | 1116067.3.2726_10.peg | -
GART: GAR transformylase-T | ATP + Formate + N1-(5-Phospho-D-ribosyl)glycinamide → ADP + N2-Formyl-N1-(5-phospho-D-ribosyl)glycinamide + H+ + phosphate | cytosol | 2.1.2.- | ECP03018673_RS10545 | -
INSK: Insosine Kinase | ATP + Inosine → ADP + H+ + IMP | cytosol | 2.7.1.73 | ECP03018673_RS02580 | -